KBase model GCF_001267175.1: Propanoate metabolism
Organism: Thiopseudomonas alkaliphila
7 reactions and 8 genes.
The model file names no subsystems; reactions are grouped by the subsystem or pathway that their identifiers have in BiGG, VMH, KEGG or MetaCyc, so a group may be only a fragment of its pathway.

- NAD + CoA + 3-Oxo-2-methylpropanoate ⇌ NADH + CO2 + Propionyl-CoA in the cytosol. 2-Methyl-3-oxopropanoate:NAD+ oxidoreductase (CoA-propanoylating) (EC 1.2.1.27), encoded by AKN87_RS07855 and AKN87_RS05540.
- H2O + Oxaloacetate + Propionyl-CoA → CoA + H+ + 2-Methylcitrate in the cytosol. propanoyl-CoA:oxaloacetate C-propanoyltransferase (thioester-hydrolysing, 1-carboxyethyl-forming) (EC 2.3.3.5, 4.1.3.31), encoded by prpC [AKN87_RS10525].
- 2-Methylcitrate ⇌ H2O + cis-2-Methylaconitate in the cytosol. 2-Hydroxybutane-1,2,3-tricarboxylate hydro-lyase (EC 4.2.1.79), encoded by acnD [AKN87_RS10530].
- Methylisocitrate ⇌ H2O + cis-2-Methylaconitate in the cytosol. (2S,3R)-3-Hydroxybutane-1,2,3-tricarboxylate hydro-lyase (EC 4.2.1.99), encoded by acnB [AKN87_RS02445].
- Phosphate + Propionyl-CoA ⇌ CoA + Propionyl phosphate in the cytosol. propanoyl-CoA:phosphate propanoyltransferase (EC 2.3.1.-, 2.3.1.222, 2.3.1.8), encoded by pta [AKN87_RS06820].
- ATP + Propionate ⇌ ADP + Propionyl phosphate in the cytosol. ATP:propanoate phosphotransferase (EC 2.7.2.1, 2.7.2.15), encoded by AKN87_RS06815.
- Methylisocitrate ⇌ Pyruvate + Succinate in the cytosol. (2S,3R)-3-hydroxybutane-1,2,3-tricarboxylate pyruvate-lyase (succinate-forming) (EC 4.1.3.30), encoded by prpB [AKN87_RS10520].

Genes: AKN87_RS07855, AKN87_RS05540, prpC, prpB, pta, acnD, AKN87_RS06815, acnB